Porphyrin and chlorophyll metabolism in Klebsiella pneumoniae subsp. pneumoniae 1084
Subsystem of Path2Models BMID000000142141, a genome-scale metabolic model of Klebsiella pneumoniae subsp. pneumoniae 1084. It holds 51 reactions and 41 genes.
The model assigns no subsystems; reactions are grouped by the KEGG pathway of their KEGG reaction, so a group may be only a fragment of its pathway. Arrows are two-way because the pipeline did not curate directions.

1. protoheme IX farnesyltransferase (MNXR55622_i), EC 2.5.1.-
   H2O + heme b + Farnesyl diphosphate <-> diphosphate(3-) + ferroheme o  (intracellular)
   Genes: A79E_3895

2. L-glutamate:tRNA(Glu) ligase (AMP-forming) (MNXR48752_i), EC 6.1.1.17, 6.1.1.24
   ATP + L-glutamate + tRNA(Glu) <-> diphosphate(3-) + AMP + L-glutamyl-tRNA(Glu)  (intracellular)
   Genes: A79E_1351

3. L-glutamate-semialdehyde: NADP+ oxidoreductase(L-glutamyl-tRNA(Glu)-forming) (MNXR48203_i), EC 1.2.1.70
   H(+) + NADPH + L-glutamyl-tRNA(Glu) <-> (S)-4-amino-5-oxopentanoic acid zwitterion + NADP(+) + tRNA(Glu)  (intracellular)
   Genes: A79E_1999

4. (S)-4-Amino-5-oxopentanoate 4,5-aminomutase (MNXR2422_i), EC 5.4.3.8
   5-aminolevulinate <-> (S)-4-amino-5-oxopentanoic acid zwitterion  (intracellular)
   Genes: A79E_4121

5. R05812 (MNXR55165_i), EC 1.3.1.54
   H(+) + cobalt-precorrin-6A + NADPH <-> NADP(+) + cobalt-dihydro-precorrin 6  (intracellular)
   Genes: A79E_0919

6. R07774 (MNXR60512_i), EC 2.1.1.-
   CO(2) + S-adenosyl-L-homocysteine + cobalt-precorrin-7 <-> S-adenosyl-L-methionine + cobalt-dihydro-precorrin 6  (intracellular)
   Genes: A79E_0914

7. coproporphyrinogen-III:S-adenosyl-L-methionine oxidoreductase(decarboxylating) (MNXR1273_i), EC 1.3.99.22
   2 CO(2) + 2 5'-deoxyadenosine + protoporphyrinogen(2-) + 2 L-methionine zwitterion <-> 2 S-adenosyl-L-methionine + coproporphyrinogen III(4-)  (intracellular)
   Genes: A79E_0729 or A79E_5014 or A79E_1321

8. S-adenosyl-L-methionine:uroporphyrin-III C-methyltransferase (MNXR32574_i), EC 2.1.1.107
   H(+) + 2 S-adenosyl-L-homocysteine + dihydrosirohydrochlorin <-> 2 S-adenosyl-L-methionine + uroporphyrinogen III(8-)  (intracellular)
   Genes: A79E_0357 or A79E_0983 or A79E_4885

9. S-adenosyl-L-methionine:cobalt-factor-II C20-methyltransferase (MNXR59918_i), EC 2.1.1.151
   H(+) + S-adenosyl-L-homocysteine + cobalt-factor III <-> S-adenosyl-L-methionine + cobalt-sirohydrochlorin  (intracellular)
   Genes: A79E_0921

10. R05809 (MNXR30917_i), EC 2.1.1.131
   S-adenosyl-L-homocysteine + cobalt-precorrin 4 <-> S-adenosyl-L-methionine + cobalt-precorrin 3  (intracellular)
   Genes: A79E_0918

11. cobalt-precorrin-4 methyltransferase (MNXR30918_i), EC 2.1.1.133
   H(+) + S-adenosyl-L-homocysteine + cobalt-precorrin 5 <-> S-adenosyl-L-methionine + cobalt-precorrin 4  (intracellular)
   Genes: A79E_0916

12. S-adenosyl-L-methionine:precorrin-7 C15-methyltransferase (C-12-decarboxylating) (MNXR60513_i), EC 2.1.1.196
   H(+) + S-adenosyl-L-homocysteine + cobalt-precorrin-8X <-> S-adenosyl-L-methionine + cobalt-precorrin-7  (intracellular)
   Genes: A79E_0915

13. S-adenosyl-L-methionine:precorrin-4 C20-methyltransferase (MNXR32098_i), EC 2.1.1.130
   H(+) + precorrin-3A(7-) + S-adenosyl-L-homocysteine <-> S-adenosyl-L-methionine + dihydrosirohydrochlorin  (intracellular)
   Genes: A79E_0921

14. S-adenosyl-L-methionine:precorrin-3B C17-methyltransferase (MNXR4114_i), EC 2.1.1.131
   2 H(+) + precorrin-4(8-) + S-adenosyl-L-homocysteine <-> precorrin-3B(7-) + S-adenosyl-L-methionine  (intracellular)
   Genes: A79E_0918

15. S-adenosyl-L-methionine:precorrin-4 C11 methyltransferase (MNXR4113_i), EC 2.1.1.133
   H(+) + precorrin-5(8-) + S-adenosyl-L-homocysteine <-> precorrin-4(8-) + S-adenosyl-L-methionine  (intracellular)
   Genes: A79E_0916

16. S-adenosyl-L-methionine:cobalt-precorrin-5B (C1)-methyltransferase (MNXR60511_i), EC 2.1.1.195
   2 H(+) + S-adenosyl-L-homocysteine + cobalt-precorrin-6A <-> S-adenosyl-L-methionine + Cobalt-precorrin 5B  (intracellular)
   Genes: A79E_0913

17. cobalt-precorrin 5A acylhydrolase (MNXR60510_i), EC 3.7.1.12
   H(+) + acetaldehyde + Cobalt-precorrin 5B <-> 2 H(+) + H2O + cobalt-precorrin 5  (intracellular)
   Genes: A79E_0917

18. S-Adenosyl-L-methionine:uroporphyrin-III C-methyltransferase (MNXR32398_i), EC 1.3.1.76, 2.1.1.107
   H(+) + NADH(2-) + sirohydrochlorin <-> NAD(+) + dihydrosirohydrochlorin  (intracellular)
   Genes: A79E_0357 or A79E_0983

19. NADH:cob(III)alamine oxidoreductase (MNXR59111_i), EC 1.16.1.3
   H(+) + 2 H2O + NAD(+) + 2 cob(II)alamin <-> 2 H(+) + NADH(2-) + 2 hydroxocobalamin  (intracellular)
   Genes: A79E_4849

20. sirohydrochlorin cobalt-lyase (MNXR59917_i), EC 4.99.1.3
   H(+) + cobalt-sirohydrochlorin <-> Co(2+) + sirohydrochlorin  (intracellular)
   Genes: A79E_0920

21. S-Adenosyl-L-methionine:uroporphyrin-III C-methyltransferase (MNXR55914_i), EC 4.99.1.4
   H(+) + 2 H(+) + siroheme <-> Fe(2+) + sirohydrochlorin  (intracellular)
   Genes: A79E_0357 or A79E_0983

22. protoheme ferro-lyase (protoporphyrin-forming) (MNXR55401_i), EC 4.99.1.1
   2 H(+) + heme b <-> Fe(2+) + Protoporphyrin  (intracellular)
   Genes: A79E_3824

23. Fe(II):oxygen oxidoreductase (MNXR2250_i), EC 1.16.3.1
   4 H(+) + 4 Fe(2+) + dioxygen <-> 4 Fe(3+) + 2 H2O  (intracellular)
   Genes: A79E_1829

24. protoporphyrinogen IX:menaquinone oxidoreductase (MNXR61165_i), EC 1.3.5.3
   Protoporphyrin + 3 Menaquinol <-> protoporphyrinogen(2-) + 3 Menaquinone  (intracellular)
   Genes: A79E_4843

25. Coproporphyrinogen:oxygen oxidoreductase(decarboxylating) (MNXR1272_i), EC 1.3.3.3
   2 H(+) + dioxygen + coproporphyrinogen III(4-) <-> 2 CO(2) + 2 H2O + protoporphyrinogen(2-)  (intracellular)
   Genes: A79E_1321 or A79E_0729 or A79E_5014

26. Uroporphyrinogen-III carboxy-lyase (MNXR5288_i), EC 4.1.1.37
   4 H(+) + uroporphyrinogen III(8-) <-> 4 CO(2) + coproporphyrinogen III(4-)  (intracellular)
   Genes: A79E_4808

27. Uroporphyrinogen I carboxy-lyase (MNXR5289_i), EC 4.1.1.37
   4 H(+) + uroporphyrinogen I <-> 4 CO(2) + coproporphyrinogen I  (intracellular)
   Genes: A79E_4808

28. L-threonine-O-3-phosphate carboxy-lyase (MNXR5061_i), EC 4.1.1.81
   H(+) + O-phosphonato-L-threonine(2-) <-> CO(2) + (R)-1-ammoniopropan-2-yl phosphate(1-)  (intracellular)
   Genes: A79E_0886

29. adenosylcobyric acid:(R)-1-aminopropan-2-yl phosphate ligase (MNXR469_i), EC 6.3.1.10
   H(+) + ADP + adenosylcobinamide phosphate(1-) + phosphate <-> (R)-1-ammoniopropan-2-yl phosphate(1-) + ATP + adenosylcobyrate  (intracellular)
   Genes: A79E_0911

30. R05225 (MNXR36170_i), EC 6.3.5.10
   4 H(+) + 4 ADP + adenosylcobyrate + 4 L-glutamate + 4 phosphate <-> adenosylcob(III)yrinate a,c-diamide + 4 H2O + 4 ATP + 4 L-glutamine zwitterion  (intracellular)
   Genes: A79E_0926

31. ATP:cob(I)yrinic acid-a,c-diamide Cobeta-adenosyltransferase (MNXR55175_i), EC 2.5.1.17
   H(+) + ATP + Cob(I)yrinate a,c diamide <-> adenosylcob(III)yrinate a,c-diamide + triphosphate(4-)  (intracellular)
   Genes: A79E_2917

32. ATP:cobinamide Cobeta-adenosyltransferase (MNXR1053_i), EC 2.5.1.17
   H(+) + cob(I)inamide + ATP <-> triphosphate(4-) + adenosylcobinamide  (intracellular)
   Genes: A79E_2917

33. R05221 (MNXR495_i), EC 2.7.1.156
   H(+) + ADP + adenosylcobinamide phosphate(1-) <-> ATP + adenosylcobinamide  (intracellular)
   Genes: A79E_0927

34. R06558 (MNXR60183_i), EC 2.7.1.156
   H(+) + GTP + adenosylcobinamide <-> H(+) + GDP(2-) + adenosylcobinamide phosphate(1-)  (intracellular)
   Genes: A79E_0927

35. R05222 (MNXR356_i), EC 2.7.7.62
   H(+) + GTP + adenosylcobinamide phosphate(1-) <-> diphosphate(3-) + adenosylcobinamide-GDP  (intracellular)
   Genes: A79E_0927

36. R05223 (MNXR496_i), EC 2.7.8.26
   H(+) + GMP(3-) + adenosylcobalamin <-> adenosylcobinamide-GDP + alpha-ribazole  (intracellular)
   Genes: A79E_1642

37. R04594 (MNXR4671_i), EC 3.1.3.73
   alpha-ribazole + phosphate <-> alpha-ribazole 5'-phosphate(2-) + H2O  (intracellular)
   Genes: A79E_3569

38. Nicotinate-nucleotide:dimethylbenzimidazole phospho-D-ribosyltransferase (MNXR3837_i), EC 2.4.2.21
   H(+) + alpha-ribazole 5'-phosphate(2-) + nicotinate <-> 5,6-dimethylbenzimidazole + nicotinate beta-D-ribonucleotide  (intracellular)
   Genes: A79E_0928 or A79E_1643

39. adenosylcobyric acid:(R)-1-aminopropan-2-ol ligase (ADP-forming) (MNXR468_i), EC 6.3.1.10
   H(+) + adenosylcobinamide + ADP + phosphate <-> (2R)-2-hydroxypropylammonium + ATP + adenosylcobyrate  (intracellular)
   Genes: A79E_0911

40. adenosylcobinamide amidohydrolase (MNXR494_i), EC 3.5.1.90
   H2O + adenosylcobinamide <-> (2R)-2-hydroxypropylammonium + adenosylcobyrate  (intracellular)
   Genes: A79E_0911

41. ATP:cob(I)alamin Co-beta-adenosyltransferase (MNXR39725_i), EC 2.5.1.17
   H(+) + ATP + cob(I)alamin <-> triphosphate(4-) + adenosylcobalamin  (intracellular)
   Genes: A79E_1307

42. R05224 (MNXR36169_i), EC 6.3.5.9
   2 H2O + 2 ATP + 2 L-glutamine zwitterion + hydrogenobyrinate <-> 2 H(+) + 2 ADP + 2 L-glutamate + 2 phosphate + hydrogenobyrinate a,c-diamide  (intracellular)
   Genes: A79E_0910

43. cobyrinate:L-glutamine amido-ligase (ADP-forming) (MNXR36227_i), EC 6.3.5.11
   2 H(+) + 2 ADP + 2 L-glutamate + 2 phosphate + cob(II)yrinic acid a,c diamide(4-) <-> cob(II)yrinate(6-) + 2 H2O + 2 ATP + 2 L-glutamine zwitterion  (intracellular)
   Genes: A79E_0910

44. R05814 (MNXR55166_i), EC 5.4.1.2
   cob(II)yrinate(6-) <-> cobalt-precorrin-8X  (intracellular)
   Genes: A79E_0912

45. protoporphyrinogen-IX:oxygen oxidoreductase (MNXR56673_i), EC 1.3.3.4
   3 hydrogen peroxide + Protoporphyrin <-> protoporphyrinogen(2-) + 3 dioxygen  (intracellular)
   Genes: A79E_4843

46. Hydroxymethylbilane hydro-lyase(cyclizing) (MNXR5287_i), EC 4.2.1.75
   H2O + uroporphyrinogen III(8-) <-> preuroporphyrinogen(8-)  (intracellular)
   Genes: A79E_4884

47. porphobilinogen:(4-[2-carboxyethyl]-3-[carboxymethyl]pyrrol-2-yl)methyltransferase (hydrolysing) (MNXR2980_i), EC 2.5.1.61, 4.2.1.24, 4.3.1.8
   H2O + 4 porphobilinogen(1-) <-> 4 NH4(+) + preuroporphyrinogen(8-)  (intracellular)
   Genes: A79E_4883

48. precorrin-6Y:NADP+ oxidoreductase (MNXR32809_i), EC 1.3.1.54
   H(+) + H(+) + precorrin-6A + NADPH <-> NADP(+) + precorrin-6B  (intracellular)
   Genes: A79E_0919

49. 5-aminolevulinate hydro-lyase (adding 5-aminolevulinate and cyclizing; porphobilinogen-forming) (MNXR4380_i), EC 4.2.1.24
   H(+) + 2 H2O + porphobilinogen(1-) <-> 2 5-aminolevulinate  (intracellular)
   Genes: A79E_1734 or A79E_3969

50. Precorrin 8X 11,12-methylmutase (MNXR32101_i), EC 5.4.1.2
   H(+) + precorrin-8X(7-) <-> hydrogenobyrinate  (intracellular)
   Genes: A79E_0912

51. ATP:L-threonine O-phosphotransferase (MNXR5062_i), EC 2.7.1.177
   H(+) + O-phosphonato-L-threonine(2-) + ADP <-> L-threonine zwitterion + ATP  (intracellular)
   Genes: A79E_0887